gapfilled_cpd00015_c0 (C-CoMP-STC/GEM-mit1002): Valine, leucine and isoleucine biosynthesis
Organism: an organism or community that the file does not name
15 reactions and 10 genes.
The model file names no subsystems; reactions are grouped by the subsystem or pathway that their identifiers have in BiGG, VMH, KEGG or MetaCyc, so a group may be only a fragment of its pathway.

reaction | equation | compartment | EC | gene rule | PMID
rxn03435_c0: (R)-2,3-Dihydroxy-3-methylpentanoate:NADP+ oxidoreductase (isomerizing) | NADP + 2,3-Dihydroxy-3-methylvalerate <-> NADPH + H+ + (R)-3-Hydroxy-3-methyl-2-oxopentanoate | cytosol | 1.1.1.86 | 3924 | -
rxn00904_c0: L-Valine:pyruvate aminotransferase | Pyruvate + L-Valine <-> L-Alanine + 3-Methyl-2-oxobutanoate | cytosol | 2.6.1.66 | 2260 | -
rxn00902_c0: acetyl-CoA:3-methyl-2-oxobutanoate C-acetyltransferase (thioester-hydrolysing, carboxymethyl-forming) | H2O + Acetyl-CoA + 3-Methyl-2-oxobutanoate -> CoA + H+ + 2-Isopropylmalate | cytosol | 2.3.3.13, 4.1.3.12 | 925 | -
rxn02789_c0: 2-Isopropylmalate hydro-lyase | 2-Isopropylmalate <-> H2O + 2-Isopropylmaleate | cytosol | 4.2.1.33 | (922 and 923) or 923 or 922 | -
rxn02811_c0: 3-Isopropylmalate hydro-lyase | 3-Isopropylmalate <-> H2O + 2-Isopropylmaleate | cytosol | 4.2.1.33 | (922 and 923) or 923 or 922 | -
rxn03062_c0: 3-Isopropylmalate:NAD+ oxidoreductase | NAD + 3-Isopropylmalate <-> NADH + H+ + 2-isopropyl-3-oxosuccinate | cytosol | 1.1.1.85 | 924 | -
rxn01208_c0: 2-Oxo-4-methyl-3-carboxypentanoate decarboxylation | H+ + 2-isopropyl-3-oxosuccinate -> CO2 + 4MOP | cytosol | - | - | -
rxn01573_c0: L-Isoleucine:NAD+ oxidoreductase(deaminating) | H2O + NAD + L-Isoleucine <-> NADH + NH3 + H+ + 3MOP | cytosol | 1.4.1.9 | 1120 | -
rxn03437_c0: (R)-2,3-Dihydroxy-3-methylpentanoate hydro-lyase | 2,3-Dihydroxy-3-methylvalerate -> H2O + 3MOP | cytosol | 4.2.1.9 | 3920 | -
rxn00735_c0: (2R,3S)-3-methylmalate:NAD+ oxidoreductase | NADH + CO2 + 2-Oxobutyrate <-> NAD + D-erythro-3-Methylmalate | cytosol | 1.1.1.85 | 924 | -
rxn03068_c0: (R)-2,3-Dihydroxy-3-methylbutanoate:NADP+ oxidoreductase (isomerizing) | NADP + 2,3-Dihydroxy-isovalerate <-> NADPH + H+ + 2-Oxo-3-hydroxyisovalerate | cytosol | 1.1.1.86 | 3924 | -
rxn08043_c0: pyruvate:2-oxobutanoate acetaldehydetransferase (decarboxylating) | Pyruvate + H+ + 2-Oxobutyrate -> CO2 + 2-Aceto-2-hydroxybutanoate | cytosol | 2.2.1.6 | 487 or 488 | -
rxn15021_c0: pyruvate:pyruvate acetaldehydetransferase (decarboxylating) | 2 Pyruvate + H+ -> CO2 + (2S)-2-hydroxy-2-methyl-3-oxobutanoate | cytosol | 2.2.1.6, 4.1.3.18 | - | -
rxn05109_c0: rxn05109 | H2O + Pyruvate + Acetyl-CoA -> CoA + H+ + D-Citramalate | cytosol | 2.3.1.182 | - | -
rxn02749_c0: (R)-2-Methylmalate hydro-lyase | D-Citramalate <-> H2O + Citraconate | cytosol | 4.2.1.35 | - | -